One subsystem of BiGGr 562_50519, a genome-scale metabolic model of Escherichia coli (genome 562.50519): 268 reactions and 8 genes (part 2 of 2).
The model file names no subsystems; reactions are grouped by the subsystem or pathway that their identifiers have in BiGG, VMH, KEGG or MetaCyc, so a group may be only a fragment of its pathway.

135. N-Acetyl-D-glucosamine transport via diffusion (extracellular to periplasm)
   N-acetyl-D-glucosamine [extracellular space] ⇌ N-acetyl-D-glucosamine [periplasm]
   Genes: KHEOGINC_00090 or KHEOGINC_04487 or KHEOGINC_03855 or KHEOGINC_02881

136. L-methionine transport via diffusion (extracellular to periplasm)
   L-methionine [extracellular space] ⇌ L-methionine [periplasm]
   Genes: KHEOGINC_00090 or KHEOGINC_04487 or KHEOGINC_03855 or KHEOGINC_02881

137. mannitol transport via diffusion (extracellular to periplasm)
   D-mannitol [extracellular space] ⇌ D-mannitol [periplasm]
   Genes: KHEOGINC_03855 or KHEOGINC_02881 or KHEOGINC_00090 or KHEOGINC_04487

138. glucose 6-phosphate transport via diffusion (extracellular to periplasm)
   D-glucopyranose 6-phosphate(2-) [extracellular space] ⇌ D-glucopyranose 6-phosphate(2-) [periplasm]
   Genes: KHEOGINC_00090 or KHEOGINC_04487 or KHEOGINC_03855 or KHEOGINC_02881

139. sodium transport via diffusion (extracellular to periplasm)
   sodium(1+) [extracellular space] ⇌ sodium(1+) [periplasm]
   Genes: KHEOGINC_00090 or KHEOGINC_04487 or KHEOGINC_03855 or KHEOGINC_02881

140. molybdate transport via diffusion (extracellular to periplasm)
   molybdate [extracellular space] ⇌ molybdate [periplasm]
   Genes: KHEOGINC_00090 or KHEOGINC_04487 or KHEOGINC_03855 or KHEOGINC_02881

141. nickel transport via diffusion (extracellular to periplasm)
   nickel(2+) [extracellular space] ⇌ nickel(2+) [periplasm]
   Genes: KHEOGINC_00090 or KHEOGINC_04487 or KHEOGINC_03855 or KHEOGINC_02881

142. Nicotinic acid transport via diffusion (extracellular to periplasm)
   nicotinate [extracellular space] ⇌ nicotinate [periplasm]
   Genes: KHEOGINC_00090 or KHEOGINC_04487 or KHEOGINC_03855 or KHEOGINC_02881

143. ammonia transport via diffusion (extracellular to periplasm)
   ammonium [extracellular space] ⇌ ammonium [periplasm]
   Genes: KHEOGINC_03855 or KHEOGINC_02881 or KHEOGINC_00090 or KHEOGINC_04487

144. hydrogen peroxide transport via diffusion (external)
   hydrogen peroxide [extracellular space] ⇌ hydrogen peroxide [periplasm]
   Genes: KHEOGINC_00090 or KHEOGINC_04487 or KHEOGINC_03855 or KHEOGINC_02881

145. adenine transport via diffusion (extracellular to periplasm)
   adenine [extracellular space] ⇌ adenine [periplasm]
   Genes: KHEOGINC_00090 or KHEOGINC_04487 or KHEOGINC_03855 or KHEOGINC_02881

146. arsenite transport via diffusion (extracellular to periplasm)
   arsenite(3-) [extracellular space] ⇌ arsenite(3-) [periplasm]
   Genes: KHEOGINC_00090 or KHEOGINC_04487 or KHEOGINC_03855 or KHEOGINC_02881

147. agmatine transport via diffusion (extracellular to periplasm)
   agmatinium(2+) [extracellular space] ⇌ agmatinium(2+) [periplasm]
   Genes: KHEOGINC_00090 or KHEOGINC_04487 or KHEOGINC_03855 or KHEOGINC_02881

148. L-alanine transport via diffusion (extracellular to periplasm)
   L-alanine [extracellular space] ⇌ L-alanine [periplasm]
   Genes: KHEOGINC_00090 or KHEOGINC_03855 or KHEOGINC_02881 or KHEOGINC_04487

149. beta-alanine transport via diffusion (extracellular to periplasm)
   beta-alanine [extracellular space] ⇌ beta-alanine [periplasm]
   Genes: KHEOGINC_00090 or KHEOGINC_04487 or KHEOGINC_03855 or KHEOGINC_02881

150. D-Alanine transport via diffusion (extracellular to periplasm)
   D-alanine [extracellular space] ⇌ D-alanine [periplasm]
   Genes: KHEOGINC_00090 or KHEOGINC_04487 or KHEOGINC_03855 or KHEOGINC_02881

151. 2-O-alpha-mannosyl-D-glycerate transport via diffusion (extracellular to periplasm)
   2-(alpha-D-mannosyl)-D-glycerate [extracellular space] ⇌ 2-(alpha-D-mannosyl)-D-glycerate [periplasm]
   Genes: KHEOGINC_00090 or KHEOGINC_04487 or KHEOGINC_03855 or KHEOGINC_02881

152. AMP transport via diffusion (extracellular to periplasm)
   adenosine 5'-monophosphate(2-) [extracellular space] ⇌ adenosine 5'-monophosphate(2-) [periplasm]
   Genes: KHEOGINC_02881 or KHEOGINC_00090 or KHEOGINC_04487 or KHEOGINC_03855

153. D-fructuronate transport via diffusion (extracellular)
   D-fructofuranuronate [extracellular space] ⇌ D-fructofuranuronate [periplasm]
   Genes: KHEOGINC_00090 or KHEOGINC_04487 or KHEOGINC_03855 or KHEOGINC_02881

154. L-arabinose transport via diffusion (extracellular to periplasm)
   aldehydo-L-arabinose [extracellular space] ⇌ aldehydo-L-arabinose [periplasm]
   Genes: KHEOGINC_00090 or KHEOGINC_04487 or KHEOGINC_03855 or KHEOGINC_02881

155. L-arginine transport via diffusion (extracellular to periplasm)
   L-argininium(1+) [extracellular space] ⇌ L-argininium(1+) [periplasm]
   Genes: KHEOGINC_00090 or KHEOGINC_04487 or KHEOGINC_03855 or KHEOGINC_02881

156. L-ascorbate transport via diffusion (extracellular to periplasm)
   L-ascorbic acid [extracellular space] ⇌ L-ascorbic acid [periplasm]
   Genes: KHEOGINC_00090 or KHEOGINC_04487 or KHEOGINC_03855 or KHEOGINC_02881

157. D-glycerate transport via diffusion (extracellular to periplasm)
   D-glycerate [extracellular space] ⇌ D-glycerate [periplasm]
   Genes: KHEOGINC_00090 or KHEOGINC_04487 or KHEOGINC_03855 or KHEOGINC_02881

158. Butyrate transport via diffusion (extracellular to periplasm)
   butyrate [extracellular space] ⇌ butyrate [periplasm]
   Genes: KHEOGINC_00090 or KHEOGINC_04487 or KHEOGINC_03855 or KHEOGINC_02881

159. choline transport via diffusion (extracellular to periplasm)
   choline [extracellular space] ⇌ choline [periplasm]
   Genes: KHEOGINC_00090 or KHEOGINC_04487 or KHEOGINC_03855 or KHEOGINC_02881

160. S-methyl-L-methionine transport via diffusion (extracellular to periplasm)
   S-methyl-L-methionine [extracellular space] ⇌ S-methyl-L-methionine [periplasm]
   Genes: KHEOGINC_00090 or KHEOGINC_04487 or KHEOGINC_03855 or KHEOGINC_02881

161. iron (III) transport via diffusion (extracellular to periplasm)
   iron(3+) [extracellular space] ⇌ iron(3+) [periplasm]
   Genes: KHEOGINC_00090 or KHEOGINC_04487 or KHEOGINC_03855 or KHEOGINC_02881

162. magnesium (Mg+2) transport via diffusion (extracellular to periplasm)
   magnesium(2+) [extracellular space] ⇌ magnesium(2+) [periplasm]
   Genes: KHEOGINC_00090 or KHEOGINC_04487 or KHEOGINC_03855 or KHEOGINC_02881

163. zinc (Zn+2) transport via diffusion (extracellular to periplasm)
   zinc(2+) [extracellular space] ⇌ zinc(2+) [periplasm]
   Genes: KHEOGINC_00090 or KHEOGINC_04487 or KHEOGINC_03855 or KHEOGINC_02881

164. cadmium (Cd+2) transport via diffusion (extracellular to periplasm)
   cadmium(2+) [extracellular space] ⇌ cadmium(2+) [periplasm]
   Genes: KHEOGINC_00090 or KHEOGINC_04487 or KHEOGINC_03855 or KHEOGINC_02881

165. CO2 transport via diffusion (extracellular to periplasm)
   CO2 [extracellular space] ⇌ CO2 [periplasm]
   Genes: KHEOGINC_00090 or KHEOGINC_04487 or KHEOGINC_03855 or KHEOGINC_02881

166. L-carnitine transport via diffusion (extracellular to periplasm)
   (R)-carnitine [extracellular space] ⇌ (R)-carnitine [periplasm]
   Genes: KHEOGINC_00090 or KHEOGINC_04487 or KHEOGINC_03855 or KHEOGINC_02881

167. cobalt (Co+2) transport via diffusion (extracellular to periplasm)
   cobalt(2+) [extracellular space] ⇌ cobalt(2+) [periplasm]
   Genes: KHEOGINC_00090 or KHEOGINC_04487 or KHEOGINC_03855 or KHEOGINC_02881

168. deoxyinosine transport via diffusion (extracellular to periplasm)
   2'-deoxyinosine [extracellular space] ⇌ 2'-deoxyinosine [periplasm]
   Genes: KHEOGINC_00090 or KHEOGINC_04487 or KHEOGINC_03855 or KHEOGINC_02881

169. dIMP transport via diffusion (extracellular to periplasm)
   2'-deoxyinosine 5'-phosphate(2-) [extracellular space] ⇌ 2'-deoxyinosine 5'-phosphate(2-) [periplasm]
   Genes: KHEOGINC_00090 or KHEOGINC_04487 or KHEOGINC_03855 or KHEOGINC_02881

170. Dimethyl sulfide transport via diffusion (extracellular to periplasm)
   dimethyl sulfide [extracellular space] ⇌ dimethyl sulfide [periplasm]
   Genes: KHEOGINC_00090 or KHEOGINC_04487 or KHEOGINC_03855 or KHEOGINC_02881

171. cytosine transport via diffusion (extracellular to periplasm)
   cytosine [extracellular space] ⇌ cytosine [periplasm]
   Genes: KHEOGINC_00090 or KHEOGINC_04487 or KHEOGINC_03855 or KHEOGINC_02881

172. Cyanate transport via diffusion (extracellular to periplasm)
   cyanate [extracellular space] ⇌ cyanate [periplasm]
   Genes: KHEOGINC_02881 or KHEOGINC_00090 or KHEOGINC_04487 or KHEOGINC_03855

173. mercury (Hg+2) transport via diffusion (extracellular to periplasm)
   mercury(2+) [extracellular space] ⇌ mercury(2+) [periplasm]
   Genes: KHEOGINC_00090 or KHEOGINC_04487 or KHEOGINC_03855 or KHEOGINC_02881

174. xanthosine transport via diffusion (extracellular to periplasm)
   xanthosine [extracellular space] ⇌ xanthosine [periplasm]
   Genes: KHEOGINC_00090 or KHEOGINC_04487 or KHEOGINC_03855 or KHEOGINC_02881

175. L-cysteine transport via diffusion (extracellular to periplasm)
   L-cysteine zwitterion [extracellular space] ⇌ L-cysteine zwitterion [periplasm]
   Genes: KHEOGINC_00090 or KHEOGINC_04487 or KHEOGINC_03855 or KHEOGINC_02881

176. cytidine transport via diffusion (extracellular to periplasm)
   cytidine [extracellular space] ⇌ cytidine [periplasm]
   Genes: KHEOGINC_00090 or KHEOGINC_04487 or KHEOGINC_03855 or KHEOGINC_02881

177. Dihydroxyacetone transport via diffusion (extracellular to periplasm)
   dihydroxyacetone [extracellular space] ⇌ dihydroxyacetone [periplasm]
   Genes: KHEOGINC_00090 or KHEOGINC_04487 or KHEOGINC_03855 or KHEOGINC_02881

178. ethanol transport via diffusion (extracellular to periplasm)
   ethanol [extracellular space] ⇌ ethanol [periplasm]
   Genes: KHEOGINC_00090 or KHEOGINC_04487 or KHEOGINC_03855 or KHEOGINC_02881

179. Decanoate transport via diffusion (extracellular to periplasm)
   decanoate [extracellular space] ⇌ decanoate [periplasm]
   Genes: KHEOGINC_00090 or KHEOGINC_04487 or KHEOGINC_03855 or KHEOGINC_02881

180. acetoacetate transport via diffusion (extracellular to periplasm)
   acetoacetate [extracellular space] ⇌ acetoacetate [periplasm]
   Genes: KHEOGINC_00090 or KHEOGINC_04487 or KHEOGINC_03855 or KHEOGINC_02881

181. deoxyguanosine transport via diffusion (extracellular to periplasm)
   2'-deoxyguanosine [extracellular space] ⇌ 2'-deoxyguanosine [periplasm]
   Genes: KHEOGINC_00090 or KHEOGINC_04487 or KHEOGINC_03855 or KHEOGINC_02881

182. h2s transport via diffusion (extracellular to periplasm)
   hydrogen sulfide [extracellular space] ⇌ hydrogen sulfide [periplasm]
   Genes: KHEOGINC_03855 or KHEOGINC_02881 or KHEOGINC_00090 or KHEOGINC_04487

183. tyramine transport via diffusion (extracellular to periplasm)
   tyraminium [extracellular space] ⇌ tyraminium [periplasm]
   Genes: KHEOGINC_00090 or KHEOGINC_04487 or KHEOGINC_03855 or KHEOGINC_02881

184. CMP transport via diffusion (extracellular to periplasm)
   cytidine 5'-monophosphate(2-) [extracellular space] ⇌ cytidine 5'-monophosphate(2-) [periplasm]
   Genes: KHEOGINC_00090 or KHEOGINC_04487 or KHEOGINC_03855 or KHEOGINC_02881

185. dUMP transport via diffusion (extracellular to periplasm)
   dUMP(2-) [extracellular space] ⇌ dUMP(2-) [periplasm]
   Genes: KHEOGINC_00090 or KHEOGINC_04487 or KHEOGINC_03855 or KHEOGINC_02881

186. XMP transport via diffusion (extracellular to periplasm)
   5'-xanthylate(2-) [extracellular space] ⇌ 5'-xanthylate(2-) [periplasm]
   Genes: KHEOGINC_00090 or KHEOGINC_04487 or KHEOGINC_03855 or KHEOGINC_02881

187. formaldehyde transport via diffusion (extracellular to periplasm)
   formaldehyde [extracellular space] ⇌ formaldehyde [periplasm]
   Genes: KHEOGINC_00090 or KHEOGINC_04487 or KHEOGINC_03855 or KHEOGINC_02881

188. copper (Cu+2) transport via diffusion (extracellular to periplasm)
   copper(2+) [extracellular space] ⇌ copper(2+) [periplasm]
   Genes: KHEOGINC_03855 or KHEOGINC_02881 or KHEOGINC_00090 or KHEOGINC_04487

189. chloride (Cl-1) transport via diffusion (extracellular to periplasm)
   chloride [extracellular space] ⇌ chloride [periplasm]
   Genes: KHEOGINC_00090 or KHEOGINC_04487 or KHEOGINC_03855 or KHEOGINC_02881

190. D-cysteine transport via diffusion (extracellular to periplasm)
   D-cysteine zwitterion [extracellular space] ⇌ D-cysteine zwitterion [periplasm]
   Genes: KHEOGINC_00090 or KHEOGINC_04487 or KHEOGINC_03855 or KHEOGINC_02881

191. GMP transport via diffusion (extracellular to periplasm)
   guanosine 5'-monophosphate(2-) [extracellular space] ⇌ guanosine 5'-monophosphate(2-) [periplasm]
   Genes: KHEOGINC_02881 or KHEOGINC_00090 or KHEOGINC_04487 or KHEOGINC_03855

192. IMP transport via diffusion (extracellular to periplasm)
   IMP(2-) [extracellular space] ⇌ IMP(2-) [periplasm]
   Genes: KHEOGINC_00090 or KHEOGINC_04487 or KHEOGINC_03855 or KHEOGINC_02881

193. glycero-3-phospho-1-inositol transport via diffusion (extracellular to periplasm)
   1-(sn-glycero-3-O-phosphonato)-1D-myo-inositol [extracellular space] ⇌ 1-(sn-glycero-3-O-phosphonato)-1D-myo-inositol [periplasm]
   Genes: KHEOGINC_00090 or KHEOGINC_04487 or KHEOGINC_03855 or KHEOGINC_02881

194. glycerophoglycerol transport via diffusion (extracellular to periplasm)
   sn-glycero-3-phosphoglycerol(1-) [extracellular space] ⇌ sn-glycero-3-phosphoglycerol(1-) [periplasm]
   Genes: KHEOGINC_00090 or KHEOGINC_04487 or KHEOGINC_03855 or KHEOGINC_02881

195. glycero-3-phosphoethanolamine transport via diffusion (extracellular to periplasm)
   glycerophosphatidylethanolamine [extracellular space] ⇌ glycerophosphatidylethanolamine [periplasm]
   Genes: KHEOGINC_04487 or KHEOGINC_03855 or KHEOGINC_02881 or KHEOGINC_00090

196. glycero-3-phosphocholine transport via diffusion (extracellular to periplasm)
   choline alfoscerate [extracellular space] ⇌ choline alfoscerate [periplasm]
   Genes: KHEOGINC_00090 or KHEOGINC_04487 or KHEOGINC_03855 or KHEOGINC_02881

197. UMP transport via diffusion (extracellular to periplasm)
   uridine 5'-monophosphate(2-) [extracellular space] ⇌ uridine 5'-monophosphate(2-) [periplasm]
   Genes: KHEOGINC_04487 or KHEOGINC_03855 or KHEOGINC_02881 or KHEOGINC_00090

198. D-glucose 1-phosphate transport via diffusion
   D-glucopyranose 1-phosphate(2-) [extracellular space] ⇌ D-glucopyranose 1-phosphate(2-) [periplasm]
   Genes: KHEOGINC_00090 or KHEOGINC_04487 or KHEOGINC_03855 or KHEOGINC_02881

199. shikimate transport via diffusion (extracellular to periplasm)
   shikimate [extracellular space] ⇌ shikimate [periplasm]
   Genes: KHEOGINC_00090 or KHEOGINC_04487 or KHEOGINC_03855 or KHEOGINC_02881

200. Manganese (Mn+2) transport via diffusion (extracellular to periplasm)
   manganese(2+) [extracellular space] ⇌ manganese(2+) [periplasm]
   Genes: KHEOGINC_00090 or KHEOGINC_04487 or KHEOGINC_03855 or KHEOGINC_02881

201. D-galactose 1-phosphate transport via diffusion (extracellular to periplasm)
   alpha-D-galactose 1-phosphate(2-) [extracellular space] ⇌ alpha-D-galactose 1-phosphate(2-) [periplasm]
   Genes: KHEOGINC_00090 or KHEOGINC_04487 or KHEOGINC_03855 or KHEOGINC_02881

202. superoxide anion transport via diffusion (extracellular to periplasm)
   superoxide [extracellular space] ⇌ superoxide [periplasm]
   Genes: KHEOGINC_03855 or KHEOGINC_02881 or KHEOGINC_00090 or KHEOGINC_04487

203. L-homoserine transport via diffusion (extracellular to periplasm)
   L-homoserine [extracellular space] ⇌ L-homoserine [periplasm]
   Genes: KHEOGINC_00090 or KHEOGINC_04487 or KHEOGINC_03855 or KHEOGINC_02881

204. SO2 transport via diffusion (extracellular to periplasm)
   sulfur dioxide [extracellular space] ⇌ sulfur dioxide [periplasm]
   Genes: KHEOGINC_00090 or KHEOGINC_04487 or KHEOGINC_03855 or KHEOGINC_02881

205. dAMP transport via diffusion (extracellular to periplasm)
   2'-deoxyadenosine 5'-monophosphate(2-) [extracellular space] ⇌ 2'-deoxyadenosine 5'-monophosphate(2-) [periplasm]
   Genes: KHEOGINC_00090 or KHEOGINC_04487 or KHEOGINC_03855 or KHEOGINC_02881

206. dCMP transport via diffusion (extracellular to periplasm)
   2'-deoxycytosine 5'-monophosphate(2-) [extracellular space] ⇌ 2'-deoxycytosine 5'-monophosphate(2-) [periplasm]
   Genes: KHEOGINC_00090 or KHEOGINC_04487 or KHEOGINC_03855 or KHEOGINC_02881

207. dGMP transport via diffusion (extracellular to periplasm)
   2'-deoxyguanosine 5'-monophosphate(2-) [extracellular space] ⇌ 2'-deoxyguanosine 5'-monophosphate(2-) [periplasm]
   Genes: KHEOGINC_00090 or KHEOGINC_04487 or KHEOGINC_03855 or KHEOGINC_02881

208. dTMP transport via diffusion (extracellular to periplasm)
   dTMP(2-) [extracellular space] ⇌ dTMP(2-) [periplasm]
   Genes: KHEOGINC_00090 or KHEOGINC_04487 or KHEOGINC_03855 or KHEOGINC_02881

209. O-Acetyl-L-serine transport via diffusion (extracellular to periplasm)
   O-acetyl-L-serine [extracellular space] ⇌ O-acetyl-L-serine [periplasm]
   Genes: KHEOGINC_03855 or KHEOGINC_02881 or KHEOGINC_00090 or KHEOGINC_04487

210. D-alanyl-D-alanine (DalaDala) transport via diffusion (extracellular to periplasm)
   D-alanyl-D-alanine zwitterion [extracellular space] ⇌ D-alanyl-D-alanine zwitterion [periplasm]
   Genes: KHEOGINC_00090 or KHEOGINC_04487 or KHEOGINC_03855 or KHEOGINC_02881

211. Malate transport via diffusion (extracellular to periplasm)
   (S)-malate(2-) [extracellular space] ⇌ (S)-malate(2-) [periplasm]
   Genes: KHEOGINC_00090 or KHEOGINC_04487 or KHEOGINC_03855 or KHEOGINC_02881

212. nitrate transport via diffusion (extracellular to periplasm)
   nitrate [extracellular space] ⇌ nitrate [periplasm]
   Genes: KHEOGINC_03855 or KHEOGINC_00090 or KHEOGINC_04487 or KHEOGINC_02881

213. ribose transport via diffusion (extracellular to periplasm)
   D-ribofuranose [extracellular space] ⇌ D-ribofuranose [periplasm]
   Genes: KHEOGINC_00090 or KHEOGINC_04487 or KHEOGINC_03855 or KHEOGINC_02881

214. Thiamine transport via diffusion (extracellular to periplasm)
   thiamine(1+) [extracellular space] ⇌ thiamine(1+) [periplasm]
   Genes: KHEOGINC_00090 or KHEOGINC_04487 or KHEOGINC_03855 or KHEOGINC_02881

215. L-xylulose transport via diffusion (extracellular to periplasm)
   L-xylulose [extracellular space] ⇌ L-xylulose [periplasm]
   Genes: KHEOGINC_00090 or KHEOGINC_04487 or KHEOGINC_03855 or KHEOGINC_02881

216. Allose transport via diffusion (extracellular to periplasm)
   aldehydo-D-allose [extracellular space] ⇌ aldehydo-D-allose [periplasm]
   Genes: KHEOGINC_04487 or KHEOGINC_00090 or KHEOGINC_03855 or KHEOGINC_02881

217. dihydroxyphenylacetaldehyde transport via diffusion (extracellular to periplasm)
   3,4-dihydroxyphenylacetaldehyde [extracellular space] ⇌ 3,4-dihydroxyphenylacetaldehyde [periplasm]
   Genes: KHEOGINC_00090 or KHEOGINC_04487 or KHEOGINC_03855 or KHEOGINC_02881

218. L-proline transport via diffusion (extracellular to periplasm)
   L-proline [extracellular space] ⇌ L-proline [periplasm]
   Genes: KHEOGINC_03855 or KHEOGINC_02881 or KHEOGINC_00090 or KHEOGINC_04487

219. guanosine transport via diffusion (extracellular to periplasm)
   guanosine [extracellular space] ⇌ guanosine [periplasm]
   Genes: KHEOGINC_00090 or KHEOGINC_04487 or KHEOGINC_03855 or KHEOGINC_02881

220. D-sorbitol transport via diffusion (extracellular to periplasm)
   D-glucitol [extracellular space] ⇌ D-glucitol [periplasm]
   Genes: KHEOGINC_00090 or KHEOGINC_04487 or KHEOGINC_03855 or KHEOGINC_02881

221. formate transport via diffusion (extracellular to periplasm)
   formate [extracellular space] ⇌ formate [periplasm]
   Genes: KHEOGINC_00090 or KHEOGINC_04487 or KHEOGINC_03855 or KHEOGINC_02881

222. alpha-ketoglutarate transport via diffusion (extracellular to periplasm)
   2-oxoglutarate(2-) [extracellular space] ⇌ 2-oxoglutarate(2-) [periplasm]
   Genes: KHEOGINC_00090 or KHEOGINC_04487 or KHEOGINC_03855 or KHEOGINC_02881

223. allantoin transport via diffusion (extracellular to periplasm)
   1-(5-hydroxy-2-oxo-2,3-dihydroimidazol-4-yl)urea [extracellular space] ⇌ 1-(5-hydroxy-2-oxo-2,3-dihydroimidazol-4-yl)urea [periplasm]
   Genes: KHEOGINC_00090 or KHEOGINC_04487 or KHEOGINC_03855 or KHEOGINC_02881

224. L-asparagine transport via diffusion (extracellular to periplasm)
   L-asparagine [extracellular space] ⇌ L-asparagine [periplasm]
   Genes: KHEOGINC_00090 or KHEOGINC_04487 or KHEOGINC_03855 or KHEOGINC_02881

225. propanal transport via diffusion (extracellular to periplasm)
   propanal [extracellular space] ⇌ propanal [periplasm]
   Genes: KHEOGINC_00090 or KHEOGINC_04487 or KHEOGINC_03855 or KHEOGINC_02881

226. calcium (Ca+2) transport via diffusion (extracellular to periplasm), EC 3.6.3.8
   calcium(2+) [extracellular space] ⇌ calcium(2+) [periplasm]
   Genes: KHEOGINC_00090 or KHEOGINC_04487 or KHEOGINC_03855 or KHEOGINC_02881

227. copper (Cu+1) transport via diffusion (extracellular to periplasm)
   copper(1+) [extracellular space] ⇌ copper(1+) [periplasm]
   Genes: KHEOGINC_00090 or KHEOGINC_04487 or KHEOGINC_03855 or KHEOGINC_02881

228. (R)-Propane-1,2-diol transport via diffusion (extracellular to periplasm)
   (R)-propane-1,2-diol [extracellular space] ⇌ (R)-propane-1,2-diol [periplasm]
   Genes: KHEOGINC_00090 or KHEOGINC_04487 or KHEOGINC_03855 or KHEOGINC_02881

229. L-Prolinylglycine transport via diffusion (extracellular to periplasm)
   L-prolinylglycine zwitterion [extracellular space] ⇌ L-prolinylglycine zwitterion [periplasm]
   Genes: KHEOGINC_00090 or KHEOGINC_04487 or KHEOGINC_03855 or KHEOGINC_02881

230. fructose 6-phosphate transport via diffusion (extracellular to periplasm)
   beta-D-fructofuranose 6-phosphate(2-) [extracellular space] ⇌ beta-D-fructofuranose 6-phosphate(2-) [periplasm]
   Genes: KHEOGINC_00090 or KHEOGINC_04487 or KHEOGINC_03855 or KHEOGINC_02881

231. D-glucosamine 6-phosphate transport via diffusion (extracellular to periplasm)
   alpha-D-glucosamine 6-phosphate(1-) [extracellular space] ⇌ alpha-D-glucosamine 6-phosphate(1-) [periplasm]
   Genes: KHEOGINC_00090 or KHEOGINC_04487 or KHEOGINC_03855 or KHEOGINC_02881

232. L-Cysteinylglycine transport via diffusion (extracellular to periplasm)
   L-cysteinylglycine zwitterion [extracellular space] ⇌ L-cysteinylglycine zwitterion [periplasm]
   Genes: KHEOGINC_00090 or KHEOGINC_04487 or KHEOGINC_03855 or KHEOGINC_02881

233. glutathione (ox) transport via diffusion (extracellular to periplasm)
   glutathione disulfide(2-) [extracellular space] ⇌ glutathione disulfide(2-) [periplasm]
   Genes: KHEOGINC_00090 or KHEOGINC_04487 or KHEOGINC_03855 or KHEOGINC_02881

234. glutathione transport via diffusion (extracellular to periplasm)
   glutathionate(1-) [extracellular space] ⇌ glutathionate(1-) [periplasm]
   Genes: KHEOGINC_00090 or KHEOGINC_04487 or KHEOGINC_03855 or KHEOGINC_02881

235. L-galactonate transport via diffusion (extracellular to periplasm)
   L-galactonate [extracellular space] ⇌ L-galactonate [periplasm]
   Genes: KHEOGINC_02881 or KHEOGINC_03855 or KHEOGINC_04487 or KHEOGINC_00090

236. D-Malate transport via diffusion (extracellular to periplasm)
   (R)-malate(2-) [extracellular space] ⇌ (R)-malate(2-) [periplasm]
   Genes: KHEOGINC_03855 or KHEOGINC_02881 or KHEOGINC_00090 or KHEOGINC_04487

237. Orotate transport via diffusion (extracellular to periplasm)
   orotate [extracellular space] ⇌ orotate [periplasm]
   Genes: KHEOGINC_03855 or KHEOGINC_04487 or KHEOGINC_02881 or KHEOGINC_00090

238. 5-Dehydro-D-gluconate transport via diffusion (extracellular to periplasm)
   5-dehydro-D-gluconate [extracellular space] ⇌ 5-dehydro-D-gluconate [periplasm]
   Genes: KHEOGINC_03855 or KHEOGINC_00090 or KHEOGINC_04487 or KHEOGINC_02881

239. tungstate transport via diffusion (extracellular to periplasm)
   tungstate [extracellular space] ⇌ tungstate [periplasm]
   Genes: KHEOGINC_04487 or KHEOGINC_02881 or KHEOGINC_03855 or KHEOGINC_00090

240. 5-Methylthio-D-ribose transport via proton diffusion (extracellular to periplasm)
   S-methyl-5-thio-D-ribofuranose [extracellular space] ⇌ S-methyl-5-thio-D-ribofuranose [periplasm]
   Genes: KHEOGINC_03855 or KHEOGINC_04487 or KHEOGINC_02881 or KHEOGINC_00090

241. propionate transport via diffusion
   propionate [extracellular space] ⇌ propionate [periplasm]
   Genes: KHEOGINC_00090 or KHEOGINC_03855 or KHEOGINC_04487 or KHEOGINC_02881

242. psicoselysine transporter via diffusion (extracellular)
   psicosyllysine(1+) [extracellular space] ⇌ psicosyllysine(1+) [periplasm]
   Genes: KHEOGINC_04487 or KHEOGINC_02881 or KHEOGINC_03855 or KHEOGINC_00090

243. thymine transport via diffusion (extracellular to periplasm)
   thymine [extracellular space] ⇌ thymine [periplasm]
   Genes: KHEOGINC_00090 or KHEOGINC_03855 or KHEOGINC_02881 or KHEOGINC_04487

244. L-alanyl-D-glutamate transport via diffusion (extracellular to periplasm)
   L-alanyl-D-glutamate(1-) [extracellular space] ⇌ L-alanyl-D-glutamate(1-) [periplasm]
   Genes: KHEOGINC_02881 or KHEOGINC_03855 or KHEOGINC_00090 or KHEOGINC_04487

245. 3-hydroxypropionate transport via diffusion (extracellular to periplasm)
   3-hydroxypropionate [extracellular space] ⇌ 3-hydroxypropionate [periplasm]
   Genes: KHEOGINC_03855 or KHEOGINC_04487 or KHEOGINC_02881 or KHEOGINC_00090

246. Minocycline transport via diffusion (extracellular to periplasm)
   minocycline zwitterion [extracellular space] ⇌ minocycline zwitterion [periplasm]
   Genes: KHEOGINC_03855 or KHEOGINC_00090 or KHEOGINC_04487 or KHEOGINC_02881

247. Doxorubicin transport via diffusion (extracellular to periplasm)
   doxorubicin [extracellular space] ⇌ doxorubicin [periplasm]
   Genes: KHEOGINC_04487 or KHEOGINC_02881 or KHEOGINC_03855 or KHEOGINC_00090

248. selenate transport via diffusion (extracellular to periplasm)
   selenate [extracellular space] ⇌ selenate [periplasm]
   Genes: KHEOGINC_03855 or KHEOGINC_04487 or KHEOGINC_02881 or KHEOGINC_00090

249. Methanol transport via diffusion (extracellular to periplasm)
   methanol [extracellular space] ⇌ methanol [periplasm]
   Genes: KHEOGINC_04487 or KHEOGINC_03855 or KHEOGINC_02881 or KHEOGINC_00090

250. Tetracycline transport via diffusion (extracellular to periplasm)
   tetracycline zwitterion [extracellular space] ⇌ tetracycline zwitterion [periplasm]
   Genes: KHEOGINC_04487 or KHEOGINC_00090 or KHEOGINC_03855 or KHEOGINC_02881

251. Chloramphenicol transport via diffusion (extracellular to periplasm)
   chloramphenicol [extracellular space] ⇌ chloramphenicol [periplasm]
   Genes: KHEOGINC_02881 or KHEOGINC_04487 or KHEOGINC_03855 or KHEOGINC_00090

252. L-alanyl-L-glutamate transport via diffusion (extracellular to periplasm)
   L-alanyl-L-glutamate(1-) [extracellular space] ⇌ L-alanyl-L-glutamate(1-) [periplasm]
   Genes: KHEOGINC_03855 or KHEOGINC_00090 or KHEOGINC_04487 or KHEOGINC_02881

253. selenite transport via diffusion (extracellular to periplasm)
   selenite(2-) [extracellular space] ⇌ selenite(2-) [periplasm]
   Genes: KHEOGINC_03855 or KHEOGINC_04487 or KHEOGINC_02881 or KHEOGINC_00090

254. D-tartrate transport via diffusion (extracellular to periplasm)
   D-tartrate(2-) [extracellular space] ⇌ D-tartrate(2-) [periplasm]
   Genes: KHEOGINC_03855 or KHEOGINC_02881 or KHEOGINC_00090 or KHEOGINC_04487

255. Biotin transport via diffusion (extracellular to periplasm)
   biotinate [extracellular space] ⇌ biotinate [periplasm]
   Genes: KHEOGINC_02881 or KHEOGINC_03855 or KHEOGINC_00090 or KHEOGINC_04487

256. arbutin transport via diffusion (extracellular to periplasm)
   hydroquinone O-beta-D-glucopyranoside [extracellular space] → hydroquinone O-beta-D-glucopyranoside [periplasm]
   Genes: KHEOGINC_02881 or KHEOGINC_04487 or KHEOGINC_03855 or KHEOGINC_00090

257. pyridoxal transport via diffusion (extracellular)
   pyridoxal [extracellular space] ⇌ pyridoxal [periplasm]
   Genes: KHEOGINC_02881 or KHEOGINC_04487 or KHEOGINC_03855 or KHEOGINC_00090

258. pyridoxine transport via diffusion (extracellular)
   pyridoxine [extracellular space] ⇌ pyridoxine [periplasm]
   Genes: KHEOGINC_02881 or KHEOGINC_04487 or KHEOGINC_03855 or KHEOGINC_00090

259. D-xylonate transport via diffusion (extracellular)
   D-xylonate [extracellular space] ⇌ D-xylonate [periplasm]
   Genes: KHEOGINC_03855 or KHEOGINC_04487 or KHEOGINC_02881

260. pyridoxamine transport via diffusion (extracellular)
   pyridoxaminium(1+) [extracellular space] ⇌ pyridoxaminium(1+) [periplasm]
   Genes: KHEOGINC_02881 or KHEOGINC_04487 or KHEOGINC_03855 or KHEOGINC_00090

261. Pseudouridine transport via diffusion (extracellular to periplasm)
   pseudouridine [extracellular space] ⇌ pseudouridine [periplasm]
   Genes: KHEOGINC_04487 or KHEOGINC_03855 or KHEOGINC_02881 or KHEOGINC_00090

262. chitobiose transport via diffusion (extracellular to periplasm)
   N,N'-diacetylchitobiose [extracellular space] ⇌ N,N'-diacetylchitobiose [periplasm]
   Genes: KHEOGINC_02881 or KHEOGINC_04487 or KHEOGINC_03855 or KHEOGINC_00090 or KHEOGINC_04779

263. D-carnitine transport via diffusion (extracellular to periplasm)
   (S)-carnitine [extracellular space] ⇌ (S)-carnitine [periplasm]
   Genes: KHEOGINC_03855 or KHEOGINC_02881 or KHEOGINC_00090 or KHEOGINC_04487

264. Cellobiose transport via diffusion (extracellular to periplasm)
   cellobiose [extracellular space] ⇌ cellobiose [periplasm]
   Genes: KHEOGINC_00090 or KHEOGINC_03855 or KHEOGINC_04487 or KHEOGINC_02881

265. uric acid transport
   7H-purine-2,6,8-triol [extracellular space] ⇌ 7H-purine-2,6,8-triol [periplasm]
   Genes: KHEOGINC_02881 or KHEOGINC_00090 or KHEOGINC_04487 or KHEOGINC_03855

266. Fluoride transport via diffusion
   fluoride [periplasm] ⇌ fluoride [extracellular space]
   Genes: KHEOGINC_00090 or KHEOGINC_04487 or KHEOGINC_02881 or KHEOGINC_03855

267. L cystine transport via diffusion extracellular to periplasm
   L-cystine [extracellular space] ⇌ L-cystine [periplasm]
   Genes: KHEOGINC_04487 or KHEOGINC_00090 or KHEOGINC_03855 or KHEOGINC_02881

268. Quinate transport via diffusion (extracellular to periplasm)
   (-)-quinic acid [extracellular space] ⇌ (-)-quinic acid [periplasm]
   Genes: KHEOGINC_02881 or KHEOGINC_03855 or KHEOGINC_00090 or KHEOGINC_04487

Subsystem: Transport, Outer Membrane Porin